2702.519 (emmamglass/bacterialvaginosis_interactions): Exchange and demand reactions
Organism: Gardnerella vaginalis
72 reactions.

Boundary reactions, extracellular, both ways: Glycerophosphoglycerol; Acetyl-ACP; Sphinganine 1-phosphate; fe3; Mn2+; Cellotetraose; Tetrathionate; Tetradecenoyl-CoA; Selenocysteine; Na+; TPP; 3MOP; K+; L-Malate; UDP-N-acetylglucosamine; Ala-Ala; Selenite; Catechol; L-met-L-ala; fructoselysine; FADH2; L-Prolinylglycine; Malonyl-CoA; Co3+; tetracosanoate; 5-Methyltetrahydrofolate; Supraene; L-ala-L-his; Farnesylfarnesylgeraniol; Mg; 3-Methyl-2-oxobutanoate; L-ala-L-leu; dAMP; Farnesyldiphosphate; Ca2+; Oxaloacetate; Citrate; Quinolinate; hexadecanoyl-acp; Sulfate; Cl-; L-alanine-D-glutamate-meso-2,6-diaminoheptanedioate-D-alanine; L-ala-L-gln; Dethiobiotin; methymenaquinol 7; H+; H2O; Sulfite; L-Alanine; L-Arginine; L-Asparagine; L-Aspartate; L-Cysteine; L-Glutamine; L-Glutamate; Glycine; L-Histidine; L-Isoleucine; L-Leucine; L-Lysine; L-Methionine; L-Phenylalanine; L-Proline; L-Serine; L-Threonine; L-Tryptophan; L-Tyrosine; L-Valine; D-Glucose; Co2+; Fe2+.

Boundary reactions, cytosol, leaves the system: Biomass.